A KEGG organism pathway
Organism: Bacillus haikouensis (Prokaryotes > Bacteria > Bacilli > Bacillus) (part 5 of 7)
Projected from a reference pathway through KEGG orthologs, so not all of it need apply to this organism.

## Further reactions
* Ascorbate <=> L-Ascorbate 6-phosphate. Protein N(pi)-phospho-L-histidine + Ascorbate <=> Protein histidine + L-Ascorbate 6-phosphate (R07671, EC 2.7.1.194). Catalysed by ascorbate PTS system EIIB component: KJK41_12585; ascorbate PTS system EIIC component: KJK41_12590.
* Acetoacetate <=> (R)-3-Hydroxybutanoate. (R)-3-Hydroxybutanoate + NAD+ <=> Acetoacetate + NADH + H+ (R01361, EC 1.1.1.30). Catalysed by 3-hydroxybutyrate dehydrogenase: KJK41_06820, KJK41_17245.
* L-Serine <=> Pyruvate. L-Serine <=> Pyruvate + Ammonia (R00220, EC 4.3.1.17, 4.3.1.19). Catalysed by L-serine dehydratase: sdaAB (KJK41_09030), sdaAA (KJK41_09035); threonine dehydratase: ilvA.
* 3-Aminopropanal <=> beta-Alanine. 3-Aminopropanal + NAD+ + H2O <=> beta-Alanine + NADH + H+ (R00904, EC 1.2.1.3). Catalysed by aldehyde dehydrogenase (NAD+): KJK41_02250, KJK41_17780.
* 8-Amino-7-(carboxyamino)nonanoate <=> Dethiobiotin. 8-Amino-7-(carboxyamino)nonanoate + ATP <=> Dethiobiotin + ADP + Orthophosphate (R12934, EC 6.3.3.3). Catalysed by dethiobiotin synthetase: bioD.
* UDP-N-acetyl-alpha-D-glucosamine <=> UDP-N-acetyl-2-amino-2-deoxy-D-glucuronate. UDP-N-acetyl-alpha-D-glucosamine + 2 NAD+ + H2O <=> UDP-N-acetyl-2-amino-2-deoxy-D-glucuronate + 2 NADH + 2 H+ (R00421, EC 1.1.1.136). Catalysed by UDP-N-acetyl-D-glucosamine dehydrogenase: KJK41_05550.
* Decaprenol phosphate + UDP-N-acetyl-D-glucosamine <=> GlcNAc-pyrophosphoryldecaprenol. UDP-N-acetyl-D-glucosamine + Decaprenol phosphate <=> UMP + GlcNAc-pyrophosphoryldecaprenol (R12075, EC 2.7.8.35). Catalysed by UDP-GlcNAc:undecaprenyl-phosphate/decaprenyl-phosphate GlcNAc-1-phosphate transferase: KJK41_20455.
* 1D-myo-Inositol 3-phosphate <=> myo-Inositol. 1D-myo-Inositol 3-phosphate + H2O <=> myo-Inositol + Orthophosphate (R01187, EC 3.1.3.25). Catalysed by myo-inositol-1(or 4)-monophosphatase: KJK41_08460.
* Glycerone <=> Glycerone phosphate. ATP + Glycerone <=> ADP + Glycerone phosphate (R01011, EC 2.7.1.29). Catalysed by triose/dihydroxyacetone kinase / FAD-AMP lyase (cyclizing): dhaK (KJK41_19945).
* Sulfate <=> Adenylyl sulfate. ATP + Sulfate <=> Diphosphate + Adenylyl sulfate (R00529, EC 2.7.7.4). Catalysed by sulfate adenylyltransferase: sat (KJK41_09740).
* Adenylyl sulfate <=> 3'-Phosphoadenylyl sulfate. ATP + Adenylyl sulfate <=> ADP + 3'-Phosphoadenylyl sulfate (R00509, EC 2.7.1.25). Catalysed by adenylylsulfate kinase: cysC (KJK41_09730).
* UDP-alpha-D-galactose <=> UDP-glucose. UDP-glucose <=> UDP-alpha-D-galactose (R00291, EC 5.1.3.2). Catalysed by UDP-glucose 4-epimerase: KJK41_09660, KJK41_20075.
* 1-Acyl-sn-glycerol 3-phosphate <=> Phosphatidate. Phosphatidate + CoA <=> 1-Acyl-sn-glycerol 3-phosphate + Acyl-CoA (R02241, EC 2.3.1.51). Catalysed by 1-acyl-sn-glycerol-3-phosphate acyltransferase: KJK41_14390.
* dTDP-4-dehydro-beta-L-rhamnose <=> dTDP-L-rhamnose. dTDP-L-rhamnose + NADP+ <=> dTDP-4-dehydro-beta-L-rhamnose + NADPH + H+ (R02777, EC 1.1.1.133). Catalysed by dTDP-4-dehydrorhamnose reductase: KJK41_09710.
* [Lipoyl-carrier protein E2]-N6-octanoyl-L-lysine <=> Enzyme N6-(dihydrolipoyl)lysine. [Lipoyl-carrier protein E2]-N6-octanoyl-L-lysine + [Fe-S] cluster scaffold protein carrying a [4Fe-4S]2+ cluster + 2 S-Adenosyl-L-methionine + 2 Reduced [2Fe-2S] ferredoxin + 8 H+ <=> Enzyme N6-(dihydrolipoyl)lysine + [Fe-S] cluster scaffold protein + 2 Hydrogen sulfide + 4 Fe2+ + 2 L-Methionine + 2 5'-Deoxyadenosine + 2 Oxidized [2Fe-2S] ferredoxin (R12423, EC 2.8.1.8). Catalysed by lipoyl synthase: lipA.
* 2,5-Dioxopentanoate <=> 2-Oxoglutarate. 2,5-Dioxopentanoate + NADP+ + H2O <=> 2-Oxoglutarate + NADPH + H+ (R00264, EC 1.2.1.3). Catalysed by aldehyde dehydrogenase (NAD+): KJK41_02250, KJK41_17780.
* D-glycero-alpha-D-manno-Heptose 1,7-bisphosphate <=> D-glycero-alpha-D-manno-Heptose 1-phosphate. D-glycero-alpha-D-manno-Heptose 1,7-bisphosphate + H2O <=> D-glycero-alpha-D-manno-Heptose 1-phosphate + Orthophosphate (R09771, EC 3.1.3.83). Catalysed by D-glycero-D-manno-heptose 1,7-bisphosphate phosphatase: KJK41_13050.
* Succinate semialdehyde <=> Succinate. Succinate semialdehyde + NAD+ + H2O <=> Succinate + NADH + H+ (R00713, EC 1.2.1.16). Catalysed by succinate-semialdehyde dehydrogenase / glutarate-semialdehyde dehydrogenase: KJK41_05820.
* Succinate semialdehyde <=> Succinate. Succinate semialdehyde + NADP+ + H2O <=> Succinate + NADPH + H+ (R00714, EC 1.2.1.16, 1.2.1.79). Catalysed by succinate-semialdehyde dehydrogenase / glutarate-semialdehyde dehydrogenase: KJK41_05820.
* alpha-D-Glucose 6-phosphate <=> D-Glucose 1-phosphate. D-Glucose 1-phosphate <=> alpha-D-Glucose 6-phosphate (R00959, EC 5.4.2.2). Catalysed by phosphoglucomutase: KJK41_06765.
* Fe-coproporphyrin III <=> Heme. Fe-coproporphyrin III + 2 S-Adenosyl-L-methionine <=> Heme + 2 CO2 + 2 5'-Deoxyadenosine + 2 L-Methionine (R12002, EC 1.3.98.6). Catalysed by AdoMet-dependent heme synthase: KJK41_05655.
* L-Arogenate <=> L-Phenylalanine. L-Arogenate <=> L-Phenylalanine + H2O + CO2 (R00691, EC 4.2.1.51). Catalysed by prephenate dehydratase: pheA.
* L-Glutamate 5-semialdehyde <=> L-Glutamate. L-Glutamate 5-semialdehyde + NADP+ + H2O <=> L-Glutamate + NADPH + H+ (R13148, EC 1.2.1.88). Catalysed by 1-pyrroline-5-carboxylate dehydrogenase: pruA (KJK41_04955).
* UDP-N-acetyl-alpha-D-glucosamine <=> UDP-N-acetyl-D-mannosamine (R00420, EC 5.1.3.14). Catalysed by UDP-N-acetylglucosamine 2-epimerase (non-hydrolysing): wecB (KJK41_09700), wecB (KJK41_20835).
* Hexadecanoic acid <=> Palmitoyl-CoA. ATP + Hexadecanoic acid + CoA <=> AMP + Palmitoyl-CoA + Diphosphate (R01280, EC 6.2.1.3). Catalysed by long-chain-fatty-acid---CoA ligase: KJK41_07245, KJK41_16520.
* D-Ribose 5-phosphate <=> 5-Phospho-alpha-D-ribose 1-diphosphate. ATP + D-Ribose 5-phosphate <=> AMP + 5-Phospho-alpha-D-ribose 1-diphosphate (R01049, EC 2.7.6.1). Catalysed by ribose-phosphate pyrophosphokinase: KJK41_00330.
* D-Ribose 5-phosphate + D-Glyceraldehyde 3-phosphate + L-Glutamine <=> Pyridoxal phosphate. D-Ribose 5-phosphate + D-Glyceraldehyde 3-phosphate + L-Glutamine <=> Pyridoxal phosphate + L-Glutamate + 3 H2O + Orthophosphate (R10089, EC 4.3.3.6). Catalysed by pyridoxal 5'-phosphate synthase pdxS subunit: pdxS (KJK41_00090); pyridoxal 5'-phosphate synthase pdxT subunit: pdxT (KJK41_00095).
* 2-Oxoadipate <=> Glutaryl-CoA. 2-Oxoadipate + CoA + NAD+ <=> Glutaryl-CoA + CO2 + NADH + H+ (R01933, EC 1.2.1.-). Catalysed by dihydrolipoyl dehydrogenase: lpdA; 2-oxoglutarate dehydrogenase E2 component (dihydrolipoamide succinyltransferase): odhB.
* Cadaverine <=> N-Hydroxycadaverine. Cadaverine + FADH2 + Oxygen <=> N-Hydroxycadaverine + FAD + H2O (R13598, EC 1.14.13.-). Catalysed by putrescine/cadaverine/1,3-diaminopropane N-hydroxylase: KJK41_02925, KJK41_18515.
* Presqualene diphosphate <=> 4,4'-Diapophytoene. Presqualene diphosphate <=> 4,4'-Diapophytoene + Diphosphate (R09793, EC 2.5.1.96). Catalysed by 4,4'-diapophytoene synthase: KJK41_21500.
* 4,4'-Diaponeurosporenic acid <=> Glucosyl-4,4'-diaponeurosporenoate (R07655, EC 2.4.1.-). Catalysed by 4,4'-diaponeurosporenoate glycosyltransferase: KJK41_04935.
* Malonyl-[acyl-carrier protein] + Hexadecanoyl-[acp] <=> 3-Oxostearoyl-[acp]. Hexadecanoyl-[acp] + Malonyl-[acyl-carrier protein] <=> 3-Oxostearoyl-[acp] + Acyl-carrier protein + CO2 (R07762, EC 2.3.1.179). Catalysed by 3-oxoacyl-[acyl-carrier-protein] synthase II: fabF.
* 3-Oxostearoyl-[acp] <=> (3R)-3-Hydroxyoctadecanoyl-[acyl-carrier protein]. 3-Oxostearoyl-[acp] + NADPH + H+ <=> (3R)-3-Hydroxyoctadecanoyl-[acyl-carrier protein] + NADP+ (R07763, EC 1.1.1.100). Catalysed by 3-oxoacyl-[acyl-carrier protein] reductase: KJK41_04065, KJK41_05615, fabG, KJK41_09565, KJK41_13635.
* (3R)-3-Hydroxyoctadecanoyl-[acyl-carrier protein] <=> (2E)-Octadecenoyl-[acp]. (3R)-3-Hydroxyoctadecanoyl-[acyl-carrier protein] <=> (2E)-Octadecenoyl-[acp] + H2O (R07764, EC 2.3.1.-, 4.2.1.-). Catalysed by 3-hydroxyacyl-[acyl-carrier-protein] dehydratase: fabZ.
* (2E)-Octadecenoyl-[acp] <=> Octadecanoyl-[acyl-carrier protein]. (2E)-Octadecenoyl-[acp] + NADH + H+ <=> Octadecanoyl-[acyl-carrier protein] + NAD+ (R07765, EC 1.3.1.9). Catalysed by enoyl-[acyl-carrier protein] reductase I: fabI; enoyl-[acyl-carrier protein] reductase II: KJK41_02270.
* Octanoic acid <=> [Lipoyl-carrier protein E2]-N6-octanoyl-L-lysine. ATP + Octanoic acid + Lipoyl-carrier protein E2 <=> [Lipoyl-carrier protein E2]-N6-octanoyl-L-lysine + AMP + Diphosphate (R12429, EC 6.3.1.20). Catalysed by lipoate---protein ligase: KJK41_07235.
* Retinol <=> Retinal. Retinol + NAD+ <=> Retinal + NADH + H+ (R02124, EC 1.1.1.1). Catalysed by alcohol dehydrogenase: KJK41_12630; S-(hydroxymethyl)glutathione dehydrogenase / alcohol dehydrogenase: KJK41_03485, KJK41_04415, KJK41_10160.
* CoA <=> Acyl-carrier protein. CoA + Apo-[acyl-carrier protein] <=> Adenosine 3',5'-bisphosphate + Acyl-carrier protein (R01625, EC 2.7.8.7). Catalysed by holo-[acyl-carrier protein] synthase: acpS (KJK41_01295).
* Butanoyl-CoA <=> Acetoacetyl-CoA. Butanoyl-CoA + Acetoacetate <=> Butanoic acid + Acetoacetyl-CoA (R01365, EC 2.8.3.9). Catalysed by acetate CoA/acetoacetate CoA-transferase alpha subunit: KJK41_13755; acetate CoA/acetoacetate CoA-transferase beta subunit: KJK41_13750.
* Acetoacetyl-CoA <=> Acetoacetate. Succinyl-CoA + Acetoacetate <=> Succinate + Acetoacetyl-CoA (R00410, EC 2.8.3.5). Catalysed by 3-oxoacid CoA-transferase subunit A: KJK41_14710; 3-oxoacid CoA-transferase subunit B: KJK41_14705.
* Acetoacetyl-CoA <=> Acetoacetate. Acetoacetyl-CoA + Acetate <=> Acetoacetate + Acetyl-CoA (R01359, EC 2.8.3.8). Catalysed by acetate CoA/acetoacetate CoA-transferase alpha subunit: KJK41_13755; acetate CoA/acetoacetate CoA-transferase beta subunit: KJK41_13750.
* Acetoacetyl-CoA <=> (S)-3-Hydroxybutanoyl-CoA. (S)-3-Hydroxybutanoyl-CoA + NADP+ <=> Acetoacetyl-CoA + NADPH + H+ (R01976, EC 1.1.1.157). Catalysed by 3-hydroxybutyryl-CoA dehydrogenase: KJK41_02255, KJK41_20985.
* (R)-3-Hydroxybutanoyl-CoA <=> Poly-beta-hydroxybutyrate. n (R)-3-Hydroxybutanoyl-CoA <=> Poly-beta-hydroxybutyrate + n CoA (R04254, EC 2.3.1.304). Catalysed by poly[(R)-3-hydroxyalkanoate] polymerase subunit PhaC: KJK41_19175.
* Propanoyl-CoA <=> Propanoyl phosphate. Propanoyl-CoA + Orthophosphate <=> Propanoyl phosphate + CoA (R00921, EC 2.3.1.8). Catalysed by phosphate acetyltransferase: pta.
* Propanoyl-CoA <=> 2-Methylacetoacetyl-CoA. Propanoyl-CoA + Acetyl-CoA <=> CoA + 2-Methylacetoacetyl-CoA (R00927, EC 2.3.1.16). Catalysed by acetyl-CoA acyltransferase: KJK41_07900, KJK41_18290.
* Propanoyl-CoA <=> Enzyme N6-(S-propyldihydrolipoyl)lysine. Propanoyl-CoA + Enzyme N6-(dihydrolipoyl)lysine <=> CoA + Enzyme N6-(S-propyldihydrolipoyl)lysine (R10998, EC 2.3.1.168). Catalysed by 2-oxoisovalerate dehydrogenase E2 component (dihydrolipoyl transacylase): KJK41_14895.
* Fumarate <=> L-Aspartate. L-Aspartate <=> Fumarate + Ammonia (R00490, EC 4.3.1.1). Catalysed by aspartate ammonia-lyase: aspA (KJK41_18690).
* L-Glutamate <=> L-Glutamine. L-Glutamine + H2O <=> L-Glutamate + Ammonia (R00256, EC 3.5.1.2, 6.3.5.5). Catalysed by glutaminase: glsA (KJK41_08510), glsA (KJK41_10680); carbamoyl-phosphate synthase large subunit: KJK41_01865, carB; carbamoyl-phosphate synthase small subunit: KJK41_01860, KJK41_08900; phosphoribosylformylglycinamidine synthase subunit PurQ / glutaminase: purQ.
* 2-Oxoglutaramate <=> 2-Oxoglutarate. 2-Oxoglutaramate + H2O <=> 2-Oxoglutarate + Ammonia (R00269, EC 3.5.1.3). Catalysed by omega-amidase: KJK41_08095.
* L-Glutamate <=> D-Glutamate (R00260, EC 5.1.1.3). Catalysed by glutamate racemase: racE (KJK41_16445).
* 2-Oxoglutarate <=> L-Glutamate. 2 L-Glutamate + NADP+ <=> L-Glutamine + 2-Oxoglutarate + NADPH + H+ (R00114, EC 1.4.1.13). Catalysed by glutamate synthase (NADPH) small chain: KJK41_06015.
* L-Glutamate <=> (S)-1-Pyrroline-5-carboxylate. (S)-1-Pyrroline-5-carboxylate + NAD+ + 2 H2O <=> L-Glutamate + NADH + H+ (R00707, EC 1.2.1.88). Catalysed by 1-pyrroline-5-carboxylate dehydrogenase: pruA.
* 2-Oxoglutarate <=> L-Glutamate. L-Glutamate + NAD+ + H2O <=> 2-Oxoglutarate + Ammonia + NADH + H+ (R00243, EC 1.4.1.2, 1.4.1.3). Catalysed by glutamate dehydrogenase: KJK41_14440, KJK41_17785; glutamate dehydrogenase (NAD(P)+): KJK41_19590.
* (4R)-4-Hydroxy-2-oxoglutarate <=> L-erythro-4-Hydroxyglutamate. L-erythro-4-Hydroxyglutamate + 2-Oxoglutarate <=> (4R)-4-Hydroxy-2-oxoglutarate + L-Glutamate (R05052, EC 2.6.1.1). Catalysed by aspartate aminotransferase: KJK41_14135.
* L-erythro-4-Hydroxyglutamate <=> L-1-Pyrroline-3-hydroxy-5-carboxylate. L-1-Pyrroline-3-hydroxy-5-carboxylate + NAD+ + 2 H2O <=> L-erythro-4-Hydroxyglutamate + NADH + H+ (R04444, EC 1.2.1.88). Catalysed by 1-pyrroline-5-carboxylate dehydrogenase: pruA.
* L-erythro-4-Hydroxyglutamate <=> L-1-Pyrroline-3-hydroxy-5-carboxylate. L-1-Pyrroline-3-hydroxy-5-carboxylate + NADP+ + 2 H2O <=> L-erythro-4-Hydroxyglutamate + NADPH + H+ (R04445, EC 1.2.1.88). Catalysed by 1-pyrroline-5-carboxylate dehydrogenase: pruA.
* L-erythro-4-Hydroxyglutamate <=> L-4-Hydroxyglutamate semialdehyde. L-erythro-4-Hydroxyglutamate + NADH + H+ <=> L-4-Hydroxyglutamate semialdehyde + NAD+ + H2O (R05051, EC 1.2.1.88). Catalysed by 1-pyrroline-5-carboxylate dehydrogenase: pruA.
* (4R)-4-Hydroxy-2-oxoglutarate <=> L-erythro-4-Hydroxyglutamate. D-Aspartate + (4R)-4-Hydroxy-2-oxoglutarate <=> Oxaloacetate + L-erythro-4-Hydroxyglutamate (R05053, EC 2.6.1.21). Catalysed by D-alanine transaminase: dat (KJK41_17195).
* Glyoxylate <=> Glycolate. Glycolate + Acceptor <=> Glyoxylate + Reduced acceptor (R00476, EC 1.1.99.14). Catalysed by glycolate dehydrogenase FAD-linked subunit: glcD, KJK41_11535; glycolate dehydrogenase FAD-binding subunit: KJK41_11545; glycolate dehydrogenase iron-sulfur subunit: KJK41_05965, KJK41_11540.
* Glycolaldehyde <=> Glycolate. Glycolaldehyde + NAD+ + H2O <=> Glycolate + NADH + H+ (R01333, EC 1.2.1.21). Catalysed by lactaldehyde dehydrogenase / glycolaldehyde dehydrogenase: aldA (KJK41_02640).
* Pyridoxine <=> Pyridoxine phosphate. ATP + Pyridoxine <=> ADP + Pyridoxine phosphate (R01909, EC 2.7.1.35). Catalysed by pyridoxine kinase: pdxK (KJK41_21180).
* Glycine <=> L-2-Amino-3-oxobutanoic acid. Acetyl-CoA + Glycine <=> CoA + L-2-Amino-3-oxobutanoic acid (R00371, EC 2.3.1.29). Catalysed by glycine C-acetyltransferase: KJK41_21280.
* Glycine <=> L-Threonine. L-Threonine <=> Glycine + Acetaldehyde (R00751, EC 4.1.2.48). Catalysed by threonine aldolase: ltaE (KJK41_13020).
* Acetate <=> Acetyl adenylate. ATP + Acetate <=> Diphosphate + Acetyl adenylate (R00316, EC 6.2.1.1). Catalysed by acetyl-CoA synthetase: KJK41_16930, acsA.
* Acetyl adenylate <=> Acetyl-CoA. Acetyl adenylate + CoA <=> AMP + Acetyl-CoA (R00236, EC 6.2.1.1). Catalysed by acetyl-CoA synthetase: KJK41_16930, acsA.
* Acetaldehyde <=> Acetate. Acetaldehyde + NAD+ + H2O <=> Acetate + NADH + H+ (R00710, EC 1.2.1.3). Catalysed by aldehyde dehydrogenase (NAD+): KJK41_02250, KJK41_17780.
* Acetaldehyde <=> Acetate. Acetaldehyde + NADP+ + H2O <=> Acetate + NADPH + H+ (R00711, EC 1.2.1.-). Catalysed by aldehyde dehydrogenase: KJK41_17810.
* Methylglyoxal <=> Pyruvate. Methylglyoxal + NAD+ + H2O <=> Pyruvate + NADH + H+ (R00203, EC 1.2.1.22). Catalysed by lactaldehyde dehydrogenase / glycolaldehyde dehydrogenase: aldA.
* Pyruvate <=> (R)-Lactate. (R)-Lactate + 2 Ferricytochrome c <=> Pyruvate + 2 Ferrocytochrome c + 2 H+ (R00197, EC 1.1.2.4). Catalysed by D-lactate dehydrogenase (cytochrome): KJK41_06115.
* Pyruvate <=> Acetyl phosphate. Pyruvate + Orthophosphate + Oxygen <=> Acetyl phosphate + Hydrogen peroxide + CO2 (R00207, EC 1.2.3.3). Catalysed by pyruvate oxidase: KJK41_03050, KJK41_12410.
* Pyruvate <=> (S)-Lactate. (S)-Lactate + NAD+ <=> Pyruvate + NADH + H+ (R00703, EC 1.1.1.27). Catalysed by L-lactate dehydrogenase: KJK41_06670.
* Pyruvate <=> L-Cysteine. L-Cysteine + H2O <=> Hydrogen sulfide + Pyruvate + Ammonia (R00782, EC 4.4.1.1, 4.4.1.13). Catalysed by cysteine-S-conjugate beta-lyase: metC; cysteine-S-conjugate beta-lyase: KJK41_17865, KJK41_19000; cystathionine gamma-lyase / homocysteine desulfhydrase: KJK41_15815.
* L-Cystine <=> Thiocysteine. L-Cystine + H2O <=> Pyruvate + Ammonia + Thiocysteine (R02408, EC 4.4.1.1, 4.4.1.13). Catalysed by cysteine-S-conjugate beta-lyase: metC; cysteine-S-conjugate beta-lyase: KJK41_17865, KJK41_19000; cystathionine gamma-lyase / homocysteine desulfhydrase: KJK41_15815.
* L-Cysteate <=> 3-Sulfopyruvate. L-Cysteate + 2-Oxoglutarate <=> 3-Sulfopyruvate + L-Glutamate (R02433, EC 2.6.1.1). Catalysed by aspartate aminotransferase: KJK41_14135.
* Pyruvate <=> D-Alanine. D-Alanine + 2-Oxoglutarate <=> Pyruvate + D-Glutamate (R01148, EC 2.6.1.21). Catalysed by D-alanine transaminase: dat.
* D-Alanine <=> D-Alanyl-D-alanine. ATP + 2 D-Alanine <=> ADP + Orthophosphate + D-Alanyl-D-alanine (R01150, EC 6.3.2.4). Catalysed by D-alanine-D-alanine ligase: KJK41_01250.
* Pyruvate <=> D-Alanine. D-Amino acid + Pyruvate <=> 2-Oxo acid + D-Alanine (R01344, EC 2.6.1.21). Catalysed by D-alanine transaminase: dat.
* Pyruvate <=> Mercaptopyruvate. Mercaptopyruvate + Thioredoxin <=> Hydrogen sulfide + Pyruvate + Thioredoxin disulfide (R03105, EC 2.8.1.2). Catalysed by thiosulfate/3-mercaptopyruvate sulfurtransferase: KJK41_13950.
* 3-Sulfinylpyruvate <=> 3-Sulfino-L-alanine. 3-Sulfino-L-alanine + 2-Oxoglutarate <=> 3-Sulfinylpyruvate + L-Glutamate (R02619, EC 2.6.1.1). Catalysed by aspartate aminotransferase: KJK41_14135.
* 3-Sulfino-L-alanine <=> L-Cysteine. L-Cysteine + Oxygen <=> 3-Sulfino-L-alanine (R00893, EC 1.13.11.20). Catalysed by cysteine dioxygenase: KJK41_16360.
* L-Cysteine + [Enzyme]-cysteine <=> [Enzyme]-S-sulfanylcysteine. [Enzyme]-cysteine + L-Cysteine <=> [Enzyme]-S-sulfanylcysteine + L-Alanine (R07460, EC 2.8.1.7). Catalysed by cysteine desulfurase: KJK41_15940, KJK41_16145, KJK41_16945.
* Taurine <=> Sulfoacetaldehyde. Taurine + Pyruvate <=> Sulfoacetaldehyde + L-Alanine (R05652, EC 2.6.1.77). Catalysed by taurine-pyruvate aminotransferase: KJK41_09835.
* Mercaptopyruvate <=> L-Cysteine. L-Cysteine + 2-Oxoglutarate <=> Mercaptopyruvate + Glutamate (R00896, EC 2.6.1.1). Catalysed by aspartate aminotransferase: KJK41_14135.
* Phosphoenolpyruvate <=> Pyruvate. Nucleoside triphosphate + Pyruvate <=> NDP + Phosphoenolpyruvate (R02320, EC 2.7.1.40). Catalysed by pyruvate kinase: pyk.
* Oxaloacetate <=> L-Aspartate. L-Aspartate + H2O + Oxygen <=> Oxaloacetate + Ammonia + Hydrogen peroxide (R00357, EC 1.4.3.16). Catalysed by L-aspartate oxidase: nadB.
* Glyoxylate <=> Glycolate. Glycolate + NAD+ <=> Glyoxylate + NADH + H+ (R00717, EC 1.1.1.26). Catalysed by glyoxylate reductase: KJK41_18085.
* 2-Oxoglutarate <=> Succinyl-CoA. 2-Oxoglutarate + CoA + NAD+ <=> Succinyl-CoA + CO2 + NADH + H+ (R08549, EC 1.2.1.105). Catalysed by 2-oxoglutarate dehydrogenase E1 component: KJK41_13250; dihydrolipoyl dehydrogenase: lpdA; 2-oxoglutarate dehydrogenase E2 component (dihydrolipoamide succinyltransferase): odhB.
* D-Glutamate <=> D-Glutamine. D-Glutamine + H2O <=> D-Glutamate + Ammonia (R01579, EC 3.5.1.2). Catalysed by glutaminase: glsA; phosphoribosylformylglycinamidine synthase subunit PurQ / glutaminase: purQ.
* 2-Hydroxy-6-oxoocta-2,4,7-trienoate <=> 3-Vinylcatechol. 3-Vinylcatechol + Oxygen <=> 2-Hydroxy-6-oxoocta-2,4,7-trienoate (R05404, EC 1.13.11.2). Catalysed by catechol 2,3-dioxygenase: KJK41_18475.
* 2-Methylpropanoyl-CoA <=> 2-Methylprop-2-enoyl-CoA. 2-Methylpropanoyl-CoA + Acceptor <=> 2-Methylprop-2-enoyl-CoA + Reduced acceptor (R02661, EC 1.3.8.1, 1.3.8.7). Catalysed by butyryl-CoA dehydrogenase: KJK41_20975; acyl-CoA dehydrogenase: KJK41_07895.
* 2-Methylprop-2-enoyl-CoA <=> (S)-3-Hydroxyisobutyryl-CoA. 2-Methylprop-2-enoyl-CoA + H2O <=> (S)-3-Hydroxyisobutyryl-CoA (R04224, EC 4.2.1.17). Catalysed by enoyl-CoA hydratase: KJK41_02240.
* (S)-Methylmalonate semialdehyde <=> Propanoyl-CoA. (S)-Methylmalonate semialdehyde + CoA + NAD+ <=> Propanoyl-CoA + CO2 + NADH + H+ (R00935, EC 1.2.1.27). Catalysed by malonate-semialdehyde dehydrogenase (acetylating) / methylmalonate-semialdehyde dehydrogenase: KJK41_05575, KJK41_09830.
* (S)-Methylmalonate semialdehyde <=> Methylmalonate. (S)-Methylmalonate semialdehyde + NAD+ + H2O <=> Methylmalonate + NADH + H+ (R03869, EC 1.2.1.3). Catalysed by aldehyde dehydrogenase (NAD+): KJK41_02250, KJK41_17780.
* 2-Methylpropanoyl-CoA <=> [Dihydrolipoyllysine-residue (2-methylpropanoyl)transferase] S-(2-methylpropanoyl)dihydrolipoyllysine. 2-Methylpropanoyl-CoA + Enzyme N6-(dihydrolipoyl)lysine <=> CoA + [Dihydrolipoyllysine-residue (2-methylpropanoyl)transferase] S-(2-methylpropanoyl)dihydrolipoyllysine (R02662, EC 2.3.1.168). Catalysed by 2-oxoisovalerate dehydrogenase E2 component (dihydrolipoyl transacylase): KJK41_14895.
* Phenylpyruvate <=> 2-Hydroxyphenylacetate. Phenylpyruvate + Oxygen <=> 2-Hydroxyphenylacetate + CO2 (R01372, EC 1.13.11.27). Catalysed by 4-hydroxyphenylpyruvate dioxygenase: hppD.
* D-Phenylalanine <=> Phenylpyruvate. D-Phenylalanine + 2-Oxoglutarate <=> Phenylpyruvate + D-Glutamate (R01582, EC 2.6.1.21). Catalysed by D-alanine transaminase: dat.
* L-Phenylalanine <=> Phenylpyruvate. L-Phenylalanine + H2O + NAD+ <=> Phenylpyruvate + Ammonia + NADH + H+ (R00688, EC 1.4.1.20). Catalysed by phenylalanine dehydrogenase: KJK41_02300.
* L-Phenylalanine <=> 2-Phenylacetamide. L-Phenylalanine + Oxygen <=> 2-Phenylacetamide + CO2 (R00698, EC 1.11.1.21). Catalysed by catalase-peroxidase: katG (KJK41_03505).
* L-Tyrosine <=> 3-(4-Hydroxyphenyl)pyruvate. L-Tyrosine + H2O + NAD+ <=> 3-(4-Hydroxyphenyl)pyruvate + Ammonia + NADH + H+ (R09830, EC 1.4.1.20). Catalysed by phenylalanine dehydrogenase: KJK41_02300.
* Mandelonitrile <=> Prunasin. Prunasin + H2O <=> Mandelonitrile + D-Glucose (R02558, EC 3.2.1.21). Catalysed by beta-glucosidase: bglX (KJK41_05505); beta-glucosidase: KJK41_03760.
* Prunasin <=> Amygdalin. Prunasin + D-Glucose <=> Amygdalin + H2O (R02985, EC 3.2.1.21). Catalysed by beta-glucosidase: bglX; beta-glucosidase: KJK41_03760.
* Quercetin <=> Isoquercitrin. Isoquercitrin + H2O <=> Quercetin + beta-D-Glucose (R13065, EC 3.2.1.21). Catalysed by beta-glucosidase: bglX; beta-glucosidase: KJK41_03760.
* 4-Hydroxy-3-methoxy-benzaldehyde <=> Vanillate. 4-Hydroxy-3-methoxy-benzaldehyde + NAD+ + H2O <=> Vanillate + NADH + H+ (R05699, EC 1.2.1.67). Catalysed by vanillin dehydrogenase: KJK41_03800.
* 4-Coumaryl alcohol <=> p-Hydroxyphenyl lignin (R04007, EC 1.11.1.21). Catalysed by catalase-peroxidase: katG.
* Coniferyl alcohol <=> Guaiacyl lignin (R02596, EC 1.11.1.21). Catalysed by catalase-peroxidase: katG.
* Sinapyl alcohol <=> Syringyl lignin (R03919, EC 1.11.1.21). Catalysed by catalase-peroxidase: katG.
* Itaconate <=> Itaconyl-CoA. ATP + Itaconate + CoA <=> ADP + Orthophosphate + Itaconyl-CoA (R02404, EC 6.2.1.5). Catalysed by succinyl-CoA synthetase alpha subunit: sucD; succinyl-CoA synthetase beta subunit: sucC.
* Glycerone phosphate <=> Methylglyoxal. Glycerone phosphate <=> Methylglyoxal + Orthophosphate (R01016, EC 4.2.3.3). Catalysed by methylglyoxal synthase: mgsA (KJK41_14195).
* GTP <=> Guanosine 3'-diphosphate 5'-triphosphate. ATP + GTP <=> AMP + Guanosine 3'-diphosphate 5'-triphosphate (R00429, EC 2.7.6.5). Catalysed by GTP diphosphokinase / guanosine-3',5'-bis(diphosphate) 3'-diphosphatase: KJK41_16025; GTP pyrophosphokinase: KJK41_07730.
* Guanosine 3',5'-bis(diphosphate) <=> GDP. Guanosine 3',5'-bis(diphosphate) + H2O <=> GDP + Diphosphate (R00336, EC 3.1.7.2). Catalysed by GTP diphosphokinase / guanosine-3',5'-bis(diphosphate) 3'-diphosphatase: KJK41_16025.
* GDP <=> GTP. GTP + Pyruvate <=> GDP + Phosphoenolpyruvate (R00430, EC 2.7.1.40). Catalysed by pyruvate kinase: pyk.
* Guanosine <=> Guanine. Guanosine + H2O <=> Guanine + D-Ribose (R01677, EC 3.2.2.1). Catalysed by purine nucleosidase: KJK41_03595, KJK41_10600.
* Guanine <=> GMP. GMP + Diphosphate <=> Guanine + 5-Phospho-alpha-D-ribose 1-diphosphate (R01229, EC 2.4.2.22, 2.4.2.8). Catalysed by hypoxanthine phosphoribosyltransferase: hpt (KJK41_00430); xanthine phosphoribosyltransferase: KJK41_11255.
* Xanthosine <=> Xanthine. Xanthosine + H2O <=> Xanthine + D-Ribose (R02143, EC 3.2.2.1). Catalysed by purine nucleosidase: KJK41_03595, KJK41_10600.
* Xanthine <=> Xanthosine 5'-phosphate. Xanthosine 5'-phosphate + Diphosphate <=> Xanthine + 5-Phospho-alpha-D-ribose 1-diphosphate (R02142, EC 2.4.2.22, 2.4.2.8). Catalysed by hypoxanthine phosphoribosyltransferase: hpt; xanthine phosphoribosyltransferase: KJK41_11255.
* Xanthosine <=> Xanthine. Xanthosine + Orthophosphate <=> Xanthine + alpha-D-Ribose 1-phosphate (R02297, EC 2.4.2.1). Catalysed by purine-nucleoside phosphorylase: KJK41_14650; purine-nucleoside phosphorylase: deoD.
* dGTP <=> dGMP. dGTP + H2O <=> dGMP + Diphosphate (R01855, EC 3.6.1.-). Catalysed by XTP/dITP diphosphohydrolase: KJK41_16425.
* Deoxyguanosine <=> dGMP. ATP + Deoxyguanosine <=> ADP + dGMP (R01967, EC 2.7.1.113). Catalysed by deoxyguanosine kinase: KJK41_00120.
* Deoxyguanosine <=> Guanine. Deoxyguanosine + Orthophosphate <=> Guanine + 2-Deoxy-D-ribose 1-phosphate (R01969, EC 2.4.2.1). Catalysed by purine-nucleoside phosphorylase: KJK41_14650; purine-nucleoside phosphorylase: deoD.
* Dihydrofolate <=> Folate. Dihydrofolate + NAD+ <=> Folate + NADH + H+ (R02235, EC 1.5.1.3). Catalysed by dihydrofolate reductase: KJK41_13830.
* Folate <=> Tetrahydrofolate. Tetrahydrofolate + 2 NAD+ <=> Folate + 2 NADH + 2 H+ (R00937, EC 1.5.1.3). Catalysed by dihydrofolate reductase: KJK41_13830.
* Folinic acid <=> 5,10-Methenyltetrahydrofolate. ATP + Folinic acid + H+ <=> ADP + Orthophosphate + 5,10-Methenyltetrahydrofolate (R02301, EC 6.3.3.2). Catalysed by 5-formyltetrahydrofolate cyclo-ligase: KJK41_02670, KJK41_15270.
* Tetrahydrofolate <=> 10-Formyltetrahydrofolate. L-Methionyl-tRNA + 10-Formyltetrahydrofolate <=> Tetrahydrofolate + N-Formylmethionyl-tRNA (R03940, EC 2.1.2.9). Catalysed by methionyl-tRNA formyltransferase: fmt (KJK41_08975).
* Tetrahydrofolate <=> 5,10-Methenyltetrahydrofolate. 5'-Phosphoribosylglycinamide + 5,10-Methenyltetrahydrofolate + H2O <=> 5'-Phosphoribosyl-N-formylglycinamide + Tetrahydrofolate (R04326, EC 2.1.2.2). Catalysed by phosphoribosylglycinamide formyltransferase 1: purN.
* Folate <=> Tetrahydrofolate. Tetrahydrofolate + 2 NADP+ <=> Folate + 2 NADPH + 2 H+ (R00940, EC 1.5.1.3). Catalysed by dihydrofolate reductase: KJK41_13830.
* Dihydrofolate <=> Folate. Dihydrofolate + NADP+ <=> Folate + NADPH + H+ (R02236, EC 1.5.1.3). Catalysed by dihydrofolate reductase: KJK41_13830.
* L-Methionine <=> Methanethiol. O-Acetyl-L-homoserine + Methanethiol <=> L-Methionine + Acetate (R00651, EC 2.5.1.49). Catalysed by O-acetylhomoserine (thiol)-lyase: KJK41_19200.
* Thiosulfate <=> Sulfite. Thiosulfate + Cyanide ion <=> Sulfite + Thiocyanate (R01931, EC 2.8.1.1). Catalysed by thiosulfate/3-mercaptopyruvate sulfurtransferase: KJK41_13950.
* Adenosine <=> Adenine. Adenosine + H2O <=> Adenine + D-Ribose (R01245, EC 3.2.2.1). Catalysed by purine nucleosidase: KJK41_03595, KJK41_10600.
* Adenosine <=> Adenine. Adenosine + Orthophosphate <=> Adenine + alpha-D-Ribose 1-phosphate (R01561, EC 2.4.2.1). Catalysed by purine-nucleoside phosphorylase: KJK41_14650; purine-nucleoside phosphorylase: deoD; purine-nucleoside/S-methyl-5'-thioadenosine phosphorylase / adenosine deaminase: pgeF.
* AMP <=> Adenine. AMP + Diphosphate <=> Adenine + 5-Phospho-alpha-D-ribose 1-diphosphate (R00190, EC 2.4.2.7). Catalysed by adenine phosphoribosyltransferase: KJK41_16030.
* dATP <=> dADP. dATP + Pyruvate <=> dADP + Phosphoenolpyruvate (R01138, EC 2.7.1.40). Catalysed by pyruvate kinase: pyk.
* dADP <=> dAMP. ATP + dAMP <=> ADP + dADP (R01547, EC 2.7.4.3). Catalysed by adenylate kinase: KJK41_00840.
* Deoxyadenosine <=> Deoxyinosine. Deoxyadenosine + H2O <=> Deoxyinosine + Ammonia (R02556, EC 3.5.4.4). Catalysed by adenosine deaminase: KJK41_04610.
* Deoxyadenosine <=> Adenine. Deoxyadenosine + Orthophosphate <=> Adenine + 2-Deoxy-D-ribose 1-phosphate (R02557, EC 2.4.2.1). Catalysed by purine-nucleoside phosphorylase: KJK41_14650; purine-nucleoside phosphorylase: deoD.
* dAMP <=> Deoxyadenosine. ATP + Deoxyadenosine <=> ADP + dAMP (R02089, EC 2.7.1.76). Catalysed by deoxyadenosine/deoxycytidine kinase: KJK41_00115.
* L-Methionine <=> Methanethiol. L-Methionine + H2O <=> Methanethiol + Ammonia + 2-Oxobutanoate (R00654, EC 4.4.1.11). Catalysed by methionine-gamma-lyase: megL (KJK41_16975).
* L-Methionine <=> L-Methionine S-oxide. L-Methionine + Thioredoxin disulfide + H2O <=> L-Methionine S-oxide + Thioredoxin (R02025, EC 1.8.4.14). Catalysed by L-methionine (R)-S-oxide reductase: KJK41_16970.
* Cob(I)yrinate a,c diamide <=> Adenosyl cobyrinate a,c diamide. Cob(I)yrinate a,c diamide + ATP <=> Adenosyl cobyrinate a,c diamide + Triphosphate (R05220, EC 2.5.1.17). Catalysed by cob(I)alamin adenosyltransferase: KJK41_06430.
* 1-(5'-Phosphoribosyl)-5-amino-4-imidazolecarboxamide <=> 5-Amino-4-imidazolecarboxyamide. 1-(5'-Phosphoribosyl)-5-amino-4-imidazolecarboxamide + Diphosphate <=> 5-Amino-4-imidazolecarboxyamide + 5-Phospho-alpha-D-ribose 1-diphosphate (R04378, EC 2.4.2.7). Catalysed by adenine phosphoribosyltransferase: KJK41_16030.
* Inosine <=> Hypoxanthine. Inosine + H2O <=> Hypoxanthine + D-Ribose (R01770, EC 3.2.2.1, 3.2.2.2). Catalysed by purine nucleosidase: KJK41_03595, KJK41_10600; inosine/uridine nucleosidase: KJK41_01530.
* Hypoxanthine <=> Adenine. Adenine + H2O <=> Hypoxanthine + Ammonia (R01244, EC 3.5.4.2). Catalysed by adenine deaminase: KJK41_01795.
* Hypoxanthine <=> Deoxyinosine. Deoxyinosine + Orthophosphate <=> Hypoxanthine + 2-Deoxy-D-ribose 1-phosphate (R02748, EC 2.4.2.1). Catalysed by purine-nucleoside phosphorylase: KJK41_14650; purine-nucleoside phosphorylase: deoD.
* IMP <=> Hypoxanthine. IMP + Diphosphate <=> Hypoxanthine + 5-Phospho-alpha-D-ribose 1-diphosphate (R01132, EC 2.4.2.8). Catalysed by hypoxanthine phosphoribosyltransferase: hpt.
* IMP <=> GMP. IMP + Ammonia + NADP+ <=> GMP + NADPH + H+ (R01134, EC 1.7.1.7). Catalysed by GMP reductase: guaC (KJK41_18555).
* Dimethylallyl diphosphate <=> tRNA containing 6-isopentenyladenosine. Dimethylallyl diphosphate + tRNA adenine <=> Diphosphate + tRNA containing 6-isopentenyladenosine (R01122, EC 2.5.1.75). Catalysed by tRNA dimethylallyltransferase: miaA (KJK41_09890).
* 3-Methyl-2-oxobutanoic acid <=> L-Valine. L-Valine + H2O + NAD+ <=> 3-Methyl-2-oxobutanoic acid + Ammonia + NADH + H+ (R01434, EC 1.4.1.9). Catalysed by leucine dehydrogenase: bcd (KJK41_14920).
* 3-Methyl-2-oxobutanoic acid <=> [Dihydrolipoyllysine-residue (2-methylpropanoyl)transferase] S-(2-methylpropanoyl)dihydrolipoyllysine. 3-Methyl-2-oxobutanoic acid + Enzyme N6-(lipoyl)lysine <=> [Dihydrolipoyllysine-residue (2-methylpropanoyl)transferase] S-(2-methylpropanoyl)dihydrolipoyllysine + CO2 (R01701, EC 1.2.4.4). Catalysed by 2-oxoisovalerate dehydrogenase E1 component subunit alpha: KJK41_14905; 2-oxoisovalerate dehydrogenase E1 component subunit beta: KJK41_02310, KJK41_14900.

This pathway is Metabolic pathways - Bacillus haikouensis.
KEGG pathway bhai01100
